De Novo Triacylglycerol Biosynthesis TG(22:0/13:0/i-15:0) (SMP0036053, PW036955)

Organism: Homo sapiens
Category: Metabolic

Summary
A triglyceride (TG, triacylglycerol, TAG, or triacylglyceride) is an ester derived from glycerol and three fatty acids. Triglycerides are the main constituents of body fat in humans and other animals, as well as vegetable fat. They are also present in the blood to enable the bidirectional transference of adipose fat and blood glucose from the liver, and are a major component of human skin oils. (Wikipedia) De novo biosynthesis of triglycerides is also known as the phosphatidic acid pathway, and it is mainly associated with the liver and adipose tissue. All membrane-localized enzymes are coloured dark green in the image. First, dihydroxyacetone phosphate (or glycerone phosphate) from glycolysis is used by the cytosolic enzyme glycerol-3-phosphate dehydrogenase [NAD(+)] to synthesize sn-glycerol 3-phosphate. Second, the mitochondrial outer membrane enzyme glycerol-3-phosphate acyltransferase esterifies an acyl-group to the sn-1 position of sn-glycerol 3-phosphate to form 1-acyl-sn-glycerol 3-phosphate (lysophosphatidic acid or LPA). The next three steps are localized to the endoplasmic reticulum membrane. The enzyme 1-acyl-sn-glycerol-3-phosphate acyltransferase converts LPA into phosphatidic acid (1,2-diacyl-sn-glycerol 3-phosphate) by esterifying an acyl-group to the sn-2 position of the glycerol backbone. Next, magnesium-dependent phosphatidate phosphatase catalyzes the conversion of phosphatidic acid into diacylglycerol. Last, the enzyme diacylglycerol O-acyltransferase synthesizes triacylglycerol from diacylglycerol and a fatty acyl-CoA.

Proteins
Glycerol-3-phosphate acyltransferase 1, mitochondrial (GPAM, Q9HCL2); Glycerol-3-phosphate dehydrogenase [NAD(+)], cytoplasmic (GPD1, P21695); 1-acyl-sn-glycerol-3-phosphate acyltransferase alpha (AGPAT1, Q99943); Diacylglycerol O-acyltransferase 1 (DGAT1, O75907); Phosphatidate phosphatase LPIN1 (LPIN1, Q14693)

Metabolites
Coenzyme A; DG(22:0/13:0/0:0); Dihydroxyacetone phosphate; Docosanoyl-CoA; Glycerol 3-phosphate; Hydrogen Ion; Isopentadecanoyl-CoA; LPA(22:0/0:0); NAD; NADH; PA(22:0/13:0); Phosphate; TG(22:0/13:0/i-15:0); Tridecanoyl-CoA; Water

Steps
1. NADH + Dihydroxyacetone phosphate + Hydrogen Ion => NAD + Glycerol 3-phosphate; catalysed by Glycerol-3-phosphate dehydrogenase [NAD(+)], cytoplasmic (GPD1)
2. Docosanoyl-CoA + Glycerol 3-phosphate => Coenzyme A + LPA(22:0/0:0); catalysed by Glycerol-3-phosphate acyltransferase 1, mitochondrial (GPAM)
3. Tridecanoyl-CoA + LPA(22:0/0:0) => Coenzyme A + PA(22:0/13:0); catalysed by 1-acyl-sn-glycerol-3-phosphate acyltransferase alpha (AGPAT1)
4. PA(22:0/13:0) + Water => Phosphate + DG(22:0/13:0/0:0); catalysed by Phosphatidate phosphatase LPIN1 (LPIN1)
5. Isopentadecanoyl-CoA + DG(22:0/13:0/0:0) => Coenzyme A + TG(22:0/13:0/i-15:0); catalysed by Diacylglycerol O-acyltransferase 1 (DGAT1)

Linked pathways
Glycolysis via Dihydroxyacetone phosphate

References
PMID 18238778, PMID 21873652, PMID 16214399, PMID 8944226, PMID 24549054, PMID 7772607, PMID 14702039, PMID 17974005